Pentose phosphate pathway in Leuconostoc kimchii (strain IMSNU 11154 / KCTC 2386 / IH25)
Subsystem of Path2Models BMID000000141436, a genome-scale metabolic model of Leuconostoc kimchii (strain IMSNU 11154 / KCTC 2386 / IH25). It holds 24 reactions and 38 genes.
The model assigns no subsystems; reactions are grouped by the KEGG pathway of their KEGG reaction, so a group may be only a fragment of its pathway. Arrows are two-way because the pipeline did not curate directions.

1. D-fructose-1,6-bisphosphate D-glyceraldehyde-3-phosphate-lyase (glycerone-phosphate-forming), EC 4.1.2.13
   D-fructofuranose 1,6-bisphosphate(4-) <=> D-glyceraldehyde 3-phosphate + glycerone phosphate  (intracellular)
   Genes: LKI_03230 or MetaCyc_GJOL_653_MONOMER
   KEGG R01068, R01070

2. Sedoheptulose-7-phosphate:D-glyceraldehyde-3-phosphate glycolaldehyde transferase, EC 2.2.1.1
   sedoheptulose 7-phosphate(2-) + D-glyceraldehyde 3-phosphate <=> D-xylulose 5-phosphate(2-) + D-ribose 5-phosphate  (intracellular)
   Genes: LKI_09790 or MetaCyc_GJOL_2033_MONOMER
   KEGG R01641

3. ATP:D-ribose-5-phosphate diphosphotransferase, EC 2.7.6.1
   H(+) + AMP + 5-phosphoribosyl diphosphate <=> ATP + D-ribose 5-phosphate  (intracellular)
   Genes: LKI_01445 or LKI_04515 or MetaCyc_GJOL_913_MONOMER or MetaCyc_GJOL_289_MONOMER
   KEGG R01049

4. ATP:D-ribose 5-phosphotransferase, EC 2.7.1.15
   H(+) + ADP + D-ribose 5-phosphate <=> ATP + beta-D-ribose  (intracellular)
   Genes: LKI_01475 or LKI_03340
   KEGG R01051

5. D-ribose-5-phosphate aldose-ketose-isomerase, EC 5.3.1.20, 5.3.1.6
   D-ribulose 5-phosphate(2-) <=> D-ribose 5-phosphate  (intracellular)
   Genes: LKI_02065 or LKI_03345 or LKI_04300 or MetaCyc_GJOL_414_MONOMER or MetaCyc_GJOL_676_MONOMER or MetaCyc_GJOL_870_MONOMER
   KEGG R01056

6. D-Ribose 1,5-phosphomutase, EC 5.4.2.2, 5.4.2.7
   alpha-D-ribose 1-phosphate(2-) <=> D-ribose 5-phosphate  (intracellular)
   Genes: LKI_08375
   KEGG R01057

7. D-Ribulose-5-phosphate 3-epimerase, EC 5.1.3.1
   D-xylulose 5-phosphate(2-) <=> D-ribulose 5-phosphate(2-)  (intracellular)
   Genes: LKI_02435 or MetaCyc_GJOL_490_MONOMER
   KEGG R01529

8. 6-phospho-D-gluconate:NADP+ 2-oxidoreductase (decarboxylating), EC 1.1.1.-, 1.1.1.44
   CO(2) + D-ribulose 5-phosphate(2-) + NADPH <=> 6-phosphonatooxy-D-gluconate + NADP(+)  (intracellular)
   Genes: LKI_00915 or LKI_02715 or MetaCyc_GJOL_183_MONOMER or MetaCyc_GJOL_546_MONOMER
   KEGG R01528

9. 6-Phospho-D-glucono-1,5-lactone lactonohydrolase, EC 3.1.1.31
   H2O + 6-O-phosphono-D-glucono-1,5-lactone <=> H(+) + 6-phosphonatooxy-D-gluconate  (intracellular)
   Genes: LKI_09245 or MetaCyc_GJOL_772_MONOMER
   KEGG R02035

10. ATP:D-Gluconate 6-phosphotransferase, EC 2.7.1.12
   H(+) + 6-phosphonatooxy-D-gluconate + ADP <=> ATP + D-gluconate  (intracellular)
   Genes: LKI_02710 or MetaCyc_GJOL_545_MONOMER
   KEGG R01737

11. D-Glucono-1,5-lactone lactonohydrolase, EC 3.1.1.17
   H2O + D-glucono-1,5-lactone <=> H(+) + D-gluconate  (intracellular)
   KEGG R01519

12. D-glucose-6-phosphate:NADP+ 1-oxidoreductase, EC 1.1.1.49
   H(+) + 6-O-phosphono-D-glucono-1,5-lactone + NADPH <=> NADP(+) + beta-D-glucose 6-phosphate(2-)  (intracellular)
   Genes: LKI_03825 or MetaCyc_GJOL_772_MONOMER
   KEGG R00835, R02736

13. alpha-D-Glucose 6-phosphate ketol-isomerase, EC 5.1.3.15, 5.3.1.9
   alpha-D-glucose 6-phosphate(2-) <=> beta-D-glucose 6-phosphate(2-)  (intracellular)
   Genes: LKI_04985
   KEGG R02739

14. D-glyceraldehyde 3-phosphate:NADP+ oxidoreductase, EC 1.2.1.9
   H2O + NADP(+) + D-glyceraldehyde 3-phosphate <=> 2 H(+) + 3-phospho-D-glycerate + NADPH  (intracellular)
   Genes: MetaCyc_GJOL_1070_MONOMER
   KEGG R01058

15. beta-D-Glucose:NADP+ 1-oxoreductase, EC 1.1.1.119, 1.1.1.47
   H(+) + D-glucono-1,5-lactone + NADPH <=> beta-D-glucose + NADP(+)  (intracellular)
   Genes: MetaCyc_GJOL_169_MONOMER
   KEGG R01521

16. D-Fructose 6-phosphate:D-glyceraldehyde-3-phosphate glycolaldehyde transferase, EC 2.2.1.1
   D-xylulose 5-phosphate(2-) + D-erythrose 4-phosphate(2-) <=> D-glyceraldehyde 3-phosphate + beta-D-fructofuranose 6-phosphate(2-)  (intracellular)
   Genes: LKI_09790 or MetaCyc_GJOL_2033_MONOMER
   KEGG R01067, R01830

17. sedoheptulose-7-phosphate:D-glyceraldehyde-3-phosphate glyceronetransferase, EC 2.2.1.2
   D-erythrose 4-phosphate(2-) + beta-D-fructofuranose 6-phosphate(2-) <=> sedoheptulose 7-phosphate(2-) + D-glyceraldehyde 3-phosphate  (intracellular)
   KEGG R01827, R08575

18. D-Xylulose 5-phosphate D-glyceraldehyde-3-phosphate-lyase (adding phosphate; acetyl-phosphate-forming), EC 4.1.2.22, 4.1.2.9
   H2O + acetyl phosphate(2-) + D-glyceraldehyde 3-phosphate <=> D-xylulose 5-phosphate(2-) + phosphate  (intracellular)
   Genes: MetaCyc_GJOL_908_MONOMER or MetaCyc_GJOL_1828_MONOMER
   KEGG R01621

19. alpha-D-Glucose 6-phosphate ketol-isomerase, EC 5.3.1.9
   beta-D-fructofuranose 6-phosphate(2-) <=> alpha-D-glucose 6-phosphate(2-)  (intracellular)
   Genes: LKI_04985 or MetaCyc_GJOL_1019_MONOMER
   KEGG R02740

20. D-Fructose-1,6-bisphosphate 1-phosphohydrolase, EC 3.1.3.11
   H2O + D-fructofuranose 1,6-bisphosphate(4-) <=> beta-D-fructofuranose 6-phosphate(2-) + phosphate  (intracellular)
   Genes: MetaCyc_GJOL_1697_MONOMER
   KEGG R00762, R04780

21. ATP:D-fructose-6-phosphate 1-phosphotransferase, EC 2.7.1.11
   H(+) + D-fructofuranose 1,6-bisphosphate(4-) + ADP <=> ATP + beta-D-fructofuranose 6-phosphate(2-)  (intracellular)
   Genes: MetaCyc_GJOL_1780_MONOMER
   KEGG R00756, R04779

22. R02750, EC 2.7.1.15
   H(+) + 2-deoxy-D-ribofuranose 5-phosphate(2-) + ADP <=> ATP + Deoxyribose  (intracellular)
   Genes: LKI_01475 or LKI_03340
   KEGG R02750

23. ATP:2-dehydro-3-deoxy-D-gluconate 6-phosphotransferase, EC 2.7.1.45
   H(+) + 2-dehydro-3-deoxy-6-phosphonato-D-gluconate(3-) + ADP <=> ATP + 2-dehydro-3-deoxy-D-gluconate  (intracellular)
   Genes: LKI_02875 or MetaCyc_GJOL_579_MONOMER
   KEGG R01541

24. D-glucose:acceptor 1-oxidoreductase, EC 1.1.99.10, 1.1.99.35
   AH2 + D-glucono-1,5-lactone <=> D-glucopyranose + an oxidized electron acceptor  (intracellular)
   Genes: MetaCyc_GJOL_169_MONOMER
   KEGG R00305